EMBL GEMs Prevotella histicola JCM 15637 DNF00424: Transport, extracellular
Organism: Prevotella histicola JCM 15637 DNF00424
42 reactions and 13 genes.
The model file names no subsystems; reactions are grouped by the subsystem or pathway that their identifiers have in BiGG, VMH, KEGG or MetaCyc, so a group may be only a fragment of its pathway.

reaction | equation | compartment | EC | gene rule | PMID
Acetaldehyde reversible transport | Acetaldehyde [extracellular space] <=> Acetaldehyde [cytosol] | several | - | none (spontaneous) | -
Acetate reversible transport via proton symport | Acetate [extracellular space] + H+ [extracellular space] <=> Acetate [cytosol] + H+ [cytosol] | several | - | - | -
Adenine transport in via proton symport | Adenine [extracellular space] + H+ [extracellular space] => Adenine [cytosol] + H+ [cytosol] | several | - | ACZ48L_RS08445 [WP_008822090_1] | -
L alanine reversible transport via proton symport | L-Alanine [extracellular space] + H+ [extracellular space] <=> L-Alanine [cytosol] + H+ [cytosol] | several | - | ACZ48L_RS11650 [WP_025792279_1] or ACZ48L_RS03635 [WP_081767862_1] | -
Alanine-Sodium symporter | L-Alanine [extracellular space] + Sodium [extracellular space] => L-Alanine [cytosol] + Sodium [cytosol] | several | - | ACZ48L_RS11650 [WP_025792279_1] | -
D arabinose reversible transport | D Arabinose [extracellular space] <=> D Arabinose [cytosol] | several | - | - | -
L-asparate transport via proton symport (3 H) | L-Aspartate [extracellular space] + 3 H+ [extracellular space] => L-Aspartate [cytosol] + 3 H+ [cytosol] | several | - | ACZ48L_RS06610 [WP_008823529_1] | -
Benzoate transport (diffusion) | Benzoate [extracellular space] <=> Benzoate [cytosol] | several | - | none (spontaneous) | -
CO2 transporter via diffusion | CO2 [extracellular space] <=> CO2 [cytosol] | several | - | none (spontaneous) | -
Deoxyadenosine transport in via proton symport | Deoxyadenosine [extracellular space] + H+ [extracellular space] => Deoxyadenosine [cytosol] + H+ [cytosol] | several | - | ACZ48L_RS01620 [WP_025790431_1] | -
Deoxycytidine transport in via proton symport | Deoxycytidine [extracellular space] + H+ [extracellular space] => Deoxycytidine [cytosol] + H+ [cytosol] | several | - | ACZ48L_RS01620 [WP_025790431_1] | -
Deoxyguanosine transport in via proton symport | Deoxyguanosine [extracellular space] + H+ [extracellular space] => Deoxyguanosine [cytosol] + H+ [cytosol] | several | - | ACZ48L_RS01620 [WP_025790431_1] | -
Deoxyinosine transport in via proton symport | Deoxyinosine [extracellular space] + H+ [extracellular space] => Deoxyinosine [cytosol] + H+ [cytosol] | several | - | ACZ48L_RS01620 [WP_025790431_1] | -
Deoxyuridine transport in via proton symport | Deoxyuridine [extracellular space] + H+ [extracellular space] => Deoxyuridine [cytosol] + H+ [cytosol] | several | - | ACZ48L_RS01620 [WP_025790431_1] | -
L-fucose transport via proton symport | L-Fucose [extracellular space] + H+ [extracellular space] <=> L-Fucose [cytosol] + H+ [cytosol] | several | - | ACZ48L_RS10690 [WP_025792497_1] | -
Fumarate transport via proton symport (3 H) | Fumarate [extracellular space] + 3 H+ [extracellular space] => Fumarate [cytosol] + 3 H+ [cytosol] | several | - | ACZ48L_RS06610 [WP_008823529_1] | -
D-glucose transport in via proton symport | D-Glucose [extracellular space] + H+ [extracellular space] => D-Glucose [cytosol] + H+ [cytosol] | several | - | ACZ48L_RS10690 [WP_025792497_1] | -
Glyceraldehyde facilitated diffusion | D-Glyceraldehyde [extracellular space] <=> D-Glyceraldehyde [cytosol] | several | - | ACZ48L_RS05095 [WP_008824252_1] | -
Glycolate transport via proton symport, reversible | Glycolate [extracellular space] + H+ [extracellular space] <=> Glycolate [cytosol] + H+ [cytosol] | several | - | - | -
Glycerol transport via channel | Glycerol [cytosol] <=> Glycerol [extracellular space] | several | - | ACZ48L_RS05095 [WP_008824252_1] | -
Glycine reversible transport via proton symport | Glycine [extracellular space] + H+ [extracellular space] <=> Glycine [cytosol] + H+ [cytosol] | several | - | ACZ48L_RS11650 [WP_025792279_1] | -
Guanosine transport in via proton symport | Guanosine [extracellular space] + H+ [extracellular space] => Guanosine [cytosol] + H+ [cytosol] | several | - | ACZ48L_RS01620 [WP_025790431_1] | -
Guanine reversible transport via proton symport | Guanine [extracellular space] + H+ [extracellular space] => Guanine [cytosol] + H+ [cytosol] | several | - | ACZ48L_RS08445 [WP_008822090_1] | -
H2O transport via diffusion | H2O [extracellular space] <=> H2O [cytosol] | several | - | WP_008822014.1 (can also be spontaneous) | -
H2St | Hydrogen sulfide [extracellular space] <=> Hydrogen sulfide [cytosol] | several | - | none (spontaneous) | -
Indole transport via proton symport, reversible | H+ [extracellular space] + Indole [extracellular space] <=> H+ [cytosol] + Indole [cytosol] | several | - | - | -
Potassium reversible transport  via proton symport | H+ [extracellular space] + Potassium [extracellular space] => H+ [cytosol] + Potassium [cytosol] | several | - | ACZ48L_RS03370 [WP_025793047_1] | -
Malate transport via proton symport (3 H) | 3 H+ [extracellular space] + L-Malate [extracellular space] => 3 H+ [cytosol] + L-Malate [cytosol] | several | - | ACZ48L_RS06610 [WP_008823529_1] | -
Methanol diffusion | Methanol [extracellular space] <=> Methanol [cytosol] | several | - | - | -
Sodium proton antiporter  HNA is 11 | Sodium [cytosol] + H+ [extracellular space] => H+ [cytosol] + Sodium [extracellular space] | several | - | ACZ48L_RS09780 [WP_025790694_1] or nhaA [WP_025792097_1] | -
Ammonia reversible transport | Ammonium [extracellular space] <=> Ammonium [cytosol] | several | - | none (spontaneous) | -
O2 transport  diffusion | O2 [extracellular space] <=> O2 [cytosol] | several | - | none (spontaneous) | -
Phosphate reversible transport via symport | H+ [extracellular space] + Phosphate [extracellular space] <=> H+ [cytosol] + Phosphate [cytosol] | several | - | ACZ48L_RS02120 [WP_008822595_1] | -
Pyridoxine transport via diffusion | Pyridoxine [extracellular space] <=> Pyridoxine [cytosol] | several | - | - | -
Spermidine transport out via proton antiport | Spermidine [cytosol] + H+ [extracellular space] => H+ [cytosol] + Spermidine [extracellular space] | several | - | - | -
Succintate transport via proton symport (3 H) | 3 H+ [extracellular space] + Succinate [extracellular space] => 3 H+ [cytosol] + Succinate [cytosol] | several | - | ACZ48L_RS06610 [WP_008823529_1] | -
Succinate transport via proton symport | H+ [extracellular space] + Succinate [extracellular space] <=> H+ [cytosol] + Succinate [cytosol] | several | - | ACZ48L_RS06610 [WP_008823529_1] | -
Thiamine transport in via proton symport | H+ [extracellular space] + Thiamin [extracellular space] => H+ [cytosol] + Thiamin [cytosol] | several | - | - | -
Uracil transport via facilated diffusion | Uracil [extracellular space] <=> Uracil [cytosol] | several | - | ACZ48L_RS01230 [WP_025790536_1] | -
Urea transport via facilitate diffusion | Urea [extracellular space] <=> Urea [cytosol] | several | - | ACZ48L_RS05095 [WP_008824252_1] | -
Uridine transport in via proton symport | H+ [extracellular space] + Uridine [extracellular space] => H+ [cytosol] + Uridine [cytosol] | several | - | ACZ48L_RS01620 [WP_025790431_1] | -
Xanthosine transport in via proton symport | H+ [extracellular space] + Xanthosine [extracellular space] <=> H+ [cytosol] + Xanthosine [cytosol] | several | - | ACZ48L_RS01620 [WP_025790431_1] | -

Genes: ACZ48L_RS08445, ACZ48L_RS11650, ACZ48L_RS03635, ACZ48L_RS06610, ACZ48L_RS01620, ACZ48L_RS10690, ACZ48L_RS05095, WP_008822014.1, ACZ48L_RS03370, ACZ48L_RS09780, nhaA, ACZ48L_RS02120, ACZ48L_RS01230